PlantCoreMetabolism v1.3.0 (cropsinsilico/tissue-specific-FBA-models): valine degradation I
Organism: an organism or community that the file does not name
4 reactions.

- ISOBUTYRYL-COA [mitochondrion] + UBIQUINONE [mitochondrion innermembrane interacting with cristal space] -> UBIQUINOL [mitochondrion innermembrane interacting with cristal space] + METHACRYL-COA [mitochondrion]. MEPROPCOA-FAD-RXN:2-methylacyl-CoA dehydrogenase (EC 1.3.99.12), no gene assigned.
- METHACRYL-COA + H2O -> CPD-12173 in the mitochondrion. METHYLACYLYLCOA-HYDROXY-RXN:Enoyl-CoA hydratase (EC 4.2.1.17), no gene assigned.
- CPD-12173 + H2O -> CPD-12175 + CO-A + H+ in the mitochondrion. 3-HYDROXYISOBUTYRYL-COA-HYDROLASE-RXN:NIL (EC 3.1.2.4), no gene assigned.
- NAD + CPD-12175 -> NADH + H+ + CH3-MALONATE-S-ALD in the mitochondrion. 3-HYDROXYISOBUTYRATE-DEHYDROGENASE-RXN:NIL (EC 1.1.1.31), no gene assigned.